AGORA2 Enterococcus faecium Com12: Arginine and proline metabolism
Organism: Enterococcus faecium Com12
15 reactions and 18 genes.

1. 5-deoxyadenosine nuclosidase (5DOAN)
   5-Deoxyadenosine + H2O → 5-deoxyribose + Adenine  (cytosol)

2. Arginine deiminase (ARGDA), EC 3.5.3.6
   L-arginine + H2O → L-citrulline + Ammonium  (cytosol)
   Genes: (EFVG_RS07585 or WP_002308888.1) or (EFVG_RS07585 or WP_002308888.1)

3. Carbamate kinase (CBMKr), EC 2.7.2.2
   ATP + CO2 + Ammonium ⇌ ADP + Carbamoyl phosphate + 2 H+  (cytosol)
   Genes: EFVG_RS07595 or WP_002313642.1

4. N-acetylornithine carbamoyltransferase (ACOCT), EC 2.1.3.9
   N(2)-acetyl-L-ornithine + Carbamoyl phosphate → N-Acetyl-L-citrulline + phosphate  (cytosol)
   Genes: EFVG_RS09445 or WP_002313803.1

5. L-Erythro-4-Hydroxyglutamate:2-Oxoglutarate Aminotransferase (EHGLAT), EC 2.6.1.1
   2-Oxoglutarate + erythro-4-hydroxy-L-glutamate(1-) → 4-hydroxy-2-oxoglutarate(2-) + L-glutamate  (cytosol)
   Genes: EFVG_RS06830 or WP_002291769.1 or EFVG_RS05145

6. 2-dehydro-3-deoxy-phosphogluconate aldolase (DDPGA), EC 4.1.2.14
   4-hydroxy-2-oxoglutarate(2-) ⇌ glyoxylate + Pyruvate  (cytosol)
   Genes: (EFVG_RS12020 and EFVG_RS12020) or EFVG_RS12020

7. glutamate 5-kinase (GLU5K), EC 2.7.2.11
   ATP + L-glutamate → ADP + L-Glutamate 5-phosphate  (cytosol)
   Genes: 565662.4.2250.peg

8. Glutamate-5-semialdehyde dehydrogenase, reversible (G5SDr), EC 1.2.1.41
   L-Glutamate 5-phosphate + H+ + NADPH ⇌ L-Glutamate 5-semialdehyde + NADP+ + phosphate  (cytosol)
   Genes: 565662.4.2249.peg

9. ornithine transacetylase (ORNTAC), EC 2.3.1.35
   N(2)-acetyl-L-ornithine + L-glutamate ⇌ N-acetyl-L-glutamate(2-) + Ornithine  (cytosol)
   Genes: 565662.4.1016_17.peg

10. gamma-glutamyl-gamma aminobutyric acid dehydrogenase (GGGABADr), EC 1.2.1.-
   gamma-glutamyl-gamma-butyraldehyde + H2O + NADP+ ⇌ gamma-glutamyl-gamma aminobutyric acid + 2 H+ + NADPH  (cytosol)
   Genes: WP_002313336.1 or EFVG_RS04790

11. Gamma-glutamyl-gamma aminobutyric acid dehydrogenase, NAD (GGGABARr), EC 1.2.1.-
   gamma-glutamyl-gamma-butyraldehyde + H2O + NAD+ ⇌ gamma-glutamyl-gamma aminobutyric acid + 2 H+ + NADH  (cytosol)
   Genes: EFVG_RS04790 or WP_002313336.1

12. methylthioadenosine nucleosidase (MTAN), EC 3.2.2.16
   5-Methylthioadenosine + H2O → 5-Methylthio-D-ribose + Adenine  (cytosol)
   Genes: EFVG_RS05065 and EFVG_RS05065

13. L-ProlineNADP+ 5-oxidoreductase (P5CRyr), EC 1.5.1.2
   NADP+ + L-proline ⇌ 1-Pyrroline-5-carboxylate + 2 H+ + NADPH  (cytosol)
   Genes: WP_002310439.1 or EFVG_RS16120

14. L-ProlineNAD+ 5-Oxidoreductase (PRO1x), EC 1.5.1.2, 1.5.99.8
   NAD+ + L-proline → 1-Pyrroline-5-carboxylate + 2 H+ + NADH  (cytosol)
   Genes: EFVG_RS16120 or WP_002310439.1

15. Succinylarginine dihydrolase (SADH), EC 2.6.1.69
   2 H2O + 2 H+ + N2-Succinyl-L-arginine → CO2 + 2 Ammonium + N2-Succinyl-L-ornithine  (cytosol)
   Genes: WP_002308888.1 or EFVG_RS07585